Flavonoid, isoflavonoid, and polyphenol metabolism in Bifidobacterium animalis subsp lactis B420
Subsystem of AGORA2 Bifidobacterium animalis subsp lactis B420, a genome-scale metabolic model of Bifidobacterium animalis subsp lactis B420, version 2.01. It holds 19 reactions and 19 genes.

1. S-Adenosyl-L-methionine:zymosterol C-methyltransferase (AMZMT)
   S-Adenosyl-L-methionine + zymosterol ⇌ S-Adenosyl-L-homocysteine + Fecosterol + H+  (cytosol)
   Genes: WP_004268721.1 or W7Y_RS02280

2. S-Adenosyl-L-methionine: Cycloartenol Methyltransferase (CARTNLMT)
   S-Adenosyl-L-methionine + Cycloartenol ⇌ 24-Methylenecycloartanol + S-Adenosyl-L-homocysteine + H+  (cytosol)
   Genes: W7Y_RS02280 or WP_004268721.1

3. S-Adenosyl-L-methionine:5,7,4-trihydroxyflavone 4-O-methyltransferase (SMTHFMT)
   S-Adenosyl-L-methionine + Apigenin ⇌ Acacetin + S-Adenosyl-L-homocysteine + H+  (cytosol)
   Genes: WP_014482777.1 or W7Y_RS03135

4. Deoxylimonate A-ring-lactonohydrolase (DOLH)
   Deoxylimonate + H2O ⇌ Deoxylimononic acid D-ring-lactone + H+  (cytosol)
   Genes: WP_004218381.1

5. hydroxycinnamoyl-CoA:anthocyanidin 3,5-diglucoside 5-O-glucoside-6-O-hydroxycinnamoyltransferase (HCCOAHCLT)
   Caffeoyl-CoA + Pelargonidin 3,5-di-beta-D-glucoside ⇌ CoA + H+ + Pelargonidin 3-glucoside 5-caffeoylglucoside  (cytosol)
   Genes: W7Y_RS03680

6. hydroxycinnamoyl-CoA:anthocyanidin 3,5-diglucoside 5-O-glucoside-6-O-hydroxycinnamoyltransferase (HCCOAHCMLT)
   Caffeoyl-CoA + Delphinidin 3,5-diglucoside ⇌ CoA + Delphinidin 3-glucoside 5-caffoyl-glucoside + H+  (cytosol)
   Genes: W7Y_RS03680

7. hydroxycinnamoyl-CoA:anthocyanidin 3,5-diglucoside 5-O-glucoside-6-O-hydroxycinnamoyltransferase (HCCOAHCT)
   4-coumaroyl-CoA(4-) + Pelargonidin 3,5-di-beta-D-glucoside ⇌ Pelargonidin 3-O-beta-D-glucoside 5-O-(6-coumaroyl-beta-D-glucoside) + CoA  (cytosol)
   Genes: W7Y_RS03680

8. hydroxycinnamoyl-CoA:anthocyanidin 3,5-diglucoside 5-O-glucoside-6-O-hydroxycinnamoyltransferase (HCLCOAHCT)
   4-coumaroyl-CoA(4-) + Delphinidin 3,5-diglucoside ⇌ Delphinidin 3-O-beta-D-glucoside 5-O-(6-coumaroyl-beta-D-glucoside) + CoA  (cytosol)
   Genes: W7Y_RS03680

9. hydroxycinnamoyl-CoA:anthocyanidin 3,5-diglucoside 5-O-glucoside-6-O-hydroxycinnamoyltransferase (HCMLCOAHCLT)
   Caffeoyl-CoA + Cyanin ⇌ Cyanidin 3-glucoside 5-caffeoylglucoside + CoA + H+  (cytosol)
   Genes: W7Y_RS03680

10. hydroxycinnamoyl-CoA:anthocyanidin 3,5-diglucoside 5-O-glucoside-6-O-hydroxycinnamoyltransferase (HCMLCOAHCT)
   4-coumaroyl-CoA(4-) + Cyanin ⇌ Cyanidin 3-O-beta-D-glucoside 5-O-(6-coumaroyl-beta-D-glucoside) + CoA  (cytosol)
   Genes: W7Y_RS03680

11. Kievitone-hydrate hydro-lyase (KVTNHHL)
   Kievitone hydrate ⇌ H2O + Kievitone  (cytosol)
   Genes: W7Y_RS05625

12. 4-Methylumbelliferyl-acetate acylhydrolase (MBFRLAAH)
   4-Methylumbelliferyl acetate + H2O ⇌ Acetate + H+ + Hymecromone  (cytosol)
   Genes: WP_004269246.1

13. Malonyl-CoA:anthranilate N-malonyltransferase (MCOAMT)
   anthranilate + Malonyl-CoA ⇌ CoA + N-Malonylanthranilate  (cytosol)
   Genes: W7Y_RS02695 or WP_004218769.1

14. (R)-mandelate:NAD+ 2-oxidoreductase (MNDLTOR)
   NAD+ + (R)-Mandelate ⇌ Benzoylformate + H+ + NADH  (cytosol)
   Genes: WP_004218522.1 or W7Y_RS01070

15. (R)-(+)-Citronellal:NAD+ Oxidoreductase (RCTRNLOR)
   H2O + NAD+ + (R)-(+)-Citronellal ⇌ Citronellate + 2 H+ + NADH  (cytosol)
   Genes: W7Y_RS01070 or WP_004218522.1

16. (S)-(-)-Citronellal:NAD+ Oxidoreductase (SCTRNLOR)
   H2O + NAD+ + (S)-3,7-Dimethyloct-6-enal ⇌ Citronellate + 2 H+ + NADH  (cytosol)
   Genes: WP_004218522.1 or W7Y_RS01070

17. UDPglucose:gibberellin 2-O-beta-D-glucosyltransferase (UDPGBGT)
   Gibberellin 3 + UDPglucose ⇌ Gibberellin 2-O-beta-D-glucoside + H+ + UDP  (cytosol)
   Genes: WP_004269105.1

18. violaxanthin-neoxanthin isomerase (epoxide-opening) (VXNTHNNI)
   Violaxanthin ⇌ Neoxanthin  (cytosol)
   Genes: WP_004218045.1 or WP_004219297.1 or W7Y_RS02220 or W7Y_RS03690 or WP_004218048.1 or WP_014482892.1

19. violaxanthin-neoxanthin isomerase (epoxide-opening) (VXTHNNXI)
   9-cis-Neoxanthin ⇌ 9-cis-Violaxanthin  (cytosol)
   Genes: WP_004218045.1 or W7Y_RS02220 or WP_004219297.1 or WP_014482892.1 or WP_004218048.1 or W7Y_RS03690